One subsystem of PlantCoreMetabolism v1.3.0 (cropsinsilico/tissue-specific-FBA-models), a genome-scale metabolic model of an organism or community that the file does not name: 4 reactions.

1. 3.2.1.48-RXN:NIL, EC 3.2.1.26
   Sucrose + H2O → beta-D-Glucose + FRU  (vacuole)

2. 3.2.1.48-RXN:NIL, EC 3.2.1.26
   Sucrose + H2O → beta-D-Glucose + FRU  (cytoplasm)

3. GLUC1PURIDYLTRANS-RXN:UTP--glucose-1-phosphate uridylyltransferase, EC 2.7.7.9
   GLC-1-P + 0.5 aUTP + 0.5 UTP ⇌ 0.15 H+ + 0.35 aPPI + 0.65 PPi + UDP_GLUCOSE  (cytoplasm)

4. SUCROSE-SYNTHASE-RXN:Sucrose synthase, EC 2.4.1.13
   Sucrose + 0.5 aUDP + 0.5 UDP → 0.5 H+ + UDP_GLUCOSE + FRU  (cytoplasm)

Subsystem: sucrose degradation III